A KEGG organism pathway
Organism: Xanthomonas sp. CPBF 426 (Prokaryotes > Bacteria > other Gammaproteobacteria > Xanthomonas)
Derived from the reference map by orthology, which does not show that the pathway is active here.
Only part of this genome's gene assignments is listed here.

Reactions
Quinolinate => Nicotinate D-ribonucleotide. Nicotinate D-ribonucleotide + Diphosphate + CO2 <=> Quinolinate + 5-Phospho-alpha-D-ribose 1-diphosphate (R03348, EC 2.4.2.19). Catalysed by nicotinate-nucleotide pyrophosphorylase (carboxylating): nadC (XSP_002518).
Nicotinate D-ribonucleotide <=> Deamino-NAD+. ATP + Nicotinate D-ribonucleotide <=> Diphosphate + Deamino-NAD+ (R03005, EC 2.7.7.18). Catalysed by nicotinate-nucleotide adenylyltransferase: nadD (XSP_002618).
Nicotinate D-ribonucleotide <=> Nicotinate. Nicotinate D-ribonucleotide + Diphosphate + ADP + Orthophosphate <=> Nicotinate + 5-Phospho-alpha-D-ribose 1-diphosphate + ATP + H2O + H+ (R01724, EC 6.3.4.21). Catalysed by nicotinate phosphoribosyltransferase: pncB (XSP_003268).
Nicotinate D-ribonucleotide => Nicotinate D-ribonucleoside. Nicotinate D-ribonucleotide + H2O <=> Nicotinate D-ribonucleoside + Orthophosphate (R03346, EC 3.1.3.5). Catalysed by 5'/3'-nucleotidase: surE (XSP_001784).
Deamino-NAD+ => Nicotinate D-ribonucleotide. Deamino-NAD+ + H2O <=> AMP + Nicotinate D-ribonucleotide (R03004, EC 3.6.1.22). Catalysed by NAD+ diphosphatase: nudC (XSP_000515).
NAD+ => Nicotinamide D-ribonucleotide. NAD+ + H2O <=> AMP + Nicotinamide D-ribonucleotide (R00103, EC 3.6.1.22). Catalysed by NAD+ diphosphatase: nudC.
Nicotinamide D-ribonucleotide <=> NAD+. ATP + Nicotinamide D-ribonucleotide <=> Diphosphate + NAD+ (R00137, EC 2.7.7.18). Catalysed by nicotinate-nucleotide adenylyltransferase: nadD.
Nicotinamide D-ribonucleotide => Nicotinamide-beta-riboside. Nicotinamide D-ribonucleotide + H2O <=> Nicotinamide-beta-riboside + Orthophosphate (R02323, EC 3.1.3.5). Catalysed by 5'/3'-nucleotidase: surE.

This pathway is Nicotinate and nicotinamide metabolism - Xanthomonas sp. CPBF 426.
KEGG pathway xaz00760
Class: Metabolism > Metabolism of cofactors and vitamins
